AGORA 1.03 Cedecea davisae DSM 4568, a genome-scale metabolic model of Cedecea davisae DSM 4568: subsystems with one or two reactions

Aminobenzoate degradation
- 4-hydroxybenzoate + H+ <=> CO2 + Phenol in the cytosol. 4 hydroxybenzoate carboxy lyase phenol forming, encoded by g.32230.CDS.187.
- 4-nitrophenyl phosphate(2-) + H2O => H+ + phosphate + 4-Hydroxynitrobenzene, p-Nitrophenol in the cytosol. 4-Nitrophenyl phosphate phosphohydrolase, encoded by g.32230.CDS.37.

Tropane, piperidine and pyridine alkaloid biosynthesis
- L-allysine => H2O + H+ + 1-piperideine-6-carboxylate in the cytosol. 2-Aminoadipate 6-semialdehyde (EC 1.2.1.31, 1.4.1.18), encoded by g.32230.CDS.3854.

Nucleotide sugar metabolism
- dTTP + D-Glucose 1-phosphate + H+ => dTDP-glucose(2-) + Diphosphate in the cytosol. Glucose-1-Phosphate Thymidylyltransferase (EC 2.7.7.24), encoded by g.32230.CDS.2487.
- dTDP-glucose(2-) => dTDP-4-dehydro-6-deoxy-alpha-D-glucose(2-) + H2O in the cytosol. DTDPglucose 4, 6-Dehydratase (EC 4.2.1.46), encoded by g.32230.CDS.2555 or g.32230.CDS.2328.

tRNA Charging
- L-Glutamyl-tRNA(Glu) + H+ + NADPH => L-Glutamate 1-semialdehyde + NADP+ + tRNA (Glu) in the cytosol. glutamyl-tRNA reductase (EC 1.2.1.70), encoded by g.32230.CDS.2546.
- ATP + L-glutamate(1-) + tRNA (Glu) => AMP + L-Glutamyl-tRNA(Glu) + Diphosphate in the cytosol. Glutamyl-tRNA synthetase (EC 6.1.1, 6.1.1.17, 6.1.1.24), encoded by g.32230.CDS.2920.

Biosynthesis of siderophore group nonribosomal peptides
- H2O + Isochorismate => 2,3-Dihydro-2,3-dihydroxybenzoate + pyruvate in the cytosol. isochorismatase (EC 3.3.2.1), encoded by g.32230.CDS.235 or g.32230.CDS.1405 or g.32230.CDS.3235.

Squalene and cholesterol synthesis
- ATP + (R)-mevalonate => (R)-5-phosphonatomevalonate(3-) + ADP + H+ in the cytosol. Mevalonate Kinase (ATP) Cytosol, encoded by g.32230.CDS.1105.

O-Glycan degradation
- GT1b + H2O => N-acetylneuraminate + GD1b in the cytosol. Sialidase, Cytosol (Neu2), encoded by g.32230.CDS.2294 or g.32230.CDS.4348.

CoA catabolism
- H2O + pantetheine => cysteaminium + (R)-Pantothenate in the cytosol. (R)-Pantetheine Amidohydrolase (EC 3.5.1.92), encoded by g.32230.CDS.1259.
- N-[(R)-pantothenoyl]-L-cysteinate + ATP <=> N-((R)-4-Phosphopantothenoyl)-L-cysteine + ADP + H+ in the cytosol. ATP:Pantothenate 4-Phosphotransferase (EC 2.7.1.33), encoded by g.32230.CDS.519.

Vitamin A metabolism
- NAD+ + All-trans-Retinol <=> H+ + NADH + All-trans-Retinal in the cytosol. Retinol Dehydrogenase (All-Trans) (EC 1.1.1.1, 1.1.1.105), encoded by g.32230.CDS.3753 or g.32230.CDS.3261 or g.32230.CDS.2904.
- H2O + NAD+ + All-trans-Retinal => 2 H+ + NADH + all-trans-retinoate in the cytosol. Retinal Dehydrogenase (EC 1.2.1.36), encoded by g.32230.CDS.2392.

Lipoate metabolism
- ATP + Lipoate <=> lipoyl-AMP(1-) + Diphosphate in the cytosol. RE1944 (EC 2.7.7.63, 6.3.1.20), encoded by g.32230.CDS.168 or g.32230.CDS.135.

Carbon fixation in photosynthetic organisms
- H2O + Sedoheptulose 1,7-bisphosphate => phosphate + Sedoheptulose 7-phosphate in the cytosol. Sedoheptulose 1,7-bisphosphate 1-phosphohydrolase, encoded by g.32230.CDS.2710.

Bile acid synthesis
- NAD+ + 5beta-cholestane-3alpha,7alpha,26-triol <=> H+ + NADH + 3alpha,7alpha-dihydroxy-5beta-cholestan-26-al in the cytosol. Alcohol Dehydrogenase Bile Acid Biosynthesis, encoded by g.32230.CDS.3261 or g.32230.CDS.2904 or g.32230.CDS.3753.